# Sphingolipid metabolism - Escherichia coli O145:H28 RM13514 (EHEC)
KEGG pathway ecoo00600
Organism: Escherichia coli O145:H28 RM13514 (EHEC) (Prokaryotes > Bacteria > Enterobacteria > Escherichia)
Projected from a reference pathway through KEGG orthologs, so not all of it need apply to this organism.
Class: Metabolism > Lipid metabolism

Reactions
Palmitoyl-CoA => 3-Dehydrosphinganine. Palmitoyl-CoA + L-Serine <=> 3-Dehydrosphinganine + CoA + CO2 (R01281, EC 2.3.1.50). Catalysed by serine palmitoyltransferase: ECRM13514_3881.
3-Dehydrosphinganine => Oxidized ceramide. 3-Dehydrosphinganine + Acyl-CoA <=> Oxidized ceramide + CoA (R13552, EC 2.3.1.-). Catalysed by bacterial ceramide synthase: ECRM13514_3877.
Oxidized ceramide <=> Dihydroceramide (R13564, EC 1.-.-.-). Catalysed by ceramide reductase: ECRM13514_3879.
Digalactosylceramide => Galactosylceramide. Digalactosylceramide + H2O <=> Galactosylceramide + D-Galactose (R04019, EC 3.2.1.22). Catalysed by alpha-galactosidase: melA (ECRM13514_5334).
Sulfatide => Galactosylceramide. Sulfatide + H2O <=> Galactosylceramide + Sulfate (R04856, EC 3.1.6.1). Catalysed by arylsulfatase: aslA (ECRM13514_4863).
Lactosylceramide => Glucosylceramide. Lactosylceramide + H2O <=> Glucosylceramide + D-Galactose (R03355, EC 3.2.1.23). Catalysed by beta-galactosidase: lacZ (ECRM13514_0504).
alpha-D-Galactosyl-(1->4)-beta-D-galactosyl-(1->4)-beta-D-glucosyl-(1<->1)-ceramide => Lactosylceramide. alpha-D-Galactosyl-(1->4)-beta-D-galactosyl-(1->4)-beta-D-glucosyl-(1<->1)-ceramide + H2O <=> D-Galactose + Lactosylceramide (R03618, EC 3.2.1.22). Catalysed by alpha-galactosidase: melA.
